Ascorbate and aldarate metabolism in Enterococcus sp. 7L76
Subsystem of Path2Models BMID000000142804, a genome-scale metabolic model of Enterococcus sp. 7L76. It holds 5 reactions and 9 genes.
The model assigns no subsystems; reactions are grouped by the KEGG pathway of their KEGG reaction, so a group may be only a fragment of its pathway. Arrows are two-way because the pipeline did not curate directions.

reaction | equation | compartment | EC | gene rule | PMID
MNXR4588_i: L-ribulose-5-phosphate 4-epimerase | D-xylulose 5-phosphate(2-) <-> L-ribulose 5-phosphate(2-) | intracellular | 5.1.3.4 | ENT_05550 | -
MNXR5347_i: L-ribulose-5-phosphate 3-epimerase | L-xylulose 5-phosphate(2-) <-> L-ribulose 5-phosphate(2-) | intracellular | 5.-.-.-, 5.1.3.1, 5.1.3.22 | ENT_05540 | -
MNXR60472_i: R07671 | ascorbate + Protein N(pi)-phospho-L-histidine <-> Protein histidine + L-ascorbate-6-phosphate | intracellular | 2.7.1.69 | ENT_05500 or ENT_05510 or ENT_05520 or ENT_27110 or ENT_27120 | -
MNXR30752_i: R07677 | H2O + L-ascorbate-6-phosphate <-> H(+) + 3-dehydro-L-gulonate 6-phosphate | intracellular | 3.1.1.- | ENT_05490 | -
MNXR3177_i: 3-dehydro-L-gulonate-6-phosphate carboxy-lyase | H(+) + 3-dehydro-L-gulonate 6-phosphate <-> L-xylulose 5-phosphate(2-) + CO(2) | intracellular | 4.1.1.85 | ENT_05530 | -

Genes: ENT_05530, ENT_05550, ENT_05540, ENT_05500, ENT_05510, ENT_05520, ENT_27110, ENT_27120, ENT_05490